Tryptophan metabolism in Escherichia coli KTE150
Subsystem of AGORA2 Escherichia coli KTE150, a genome-scale metabolic model of Escherichia coli KTE150, version 2.01. It holds 18 reactions and 29 genes.

reaction | equation | compartment | EC | gene rule | PMID
5-Hydroxy-L-Tryptophan Decarboxy-Lyase | 5-hydroxy-L-tryptophan + H+ → CO2 + Serotonin | cytosol | 4.1.1.28 | WK9_RS02685 or WP_001005579.1 | -
5-Hydroxykynurenamine Decarboxy-Lyase | 5-hydroxykynurenine + H+ → 5-Hydroxykynurenamine + CO2 | cytosol | 4.1.1.28 | WK9_RS02685 or WP_001005579.1 | -
Acetyl Coenzyme A C-Acetyltransferase | 2 Acetyl-CoA ⇌ Acetoacetyl-CoA + CoA | cytosol | 2.3.1.9 | (WK9_RS10895 or WK9_RS11465 or WP_001525185.1 or WK9_RS03235 or WP_000438703.1) or (WP_001525564.1 or WK9_RS08480 or WK9_RS10895 or WP_000786535.1 or WK9_RS11465 or WK9_RS03235) | -
anthranilate synthase | chorismate + L-glutamine → anthranilate + L-glutamate + H+ + Pyruvate | cytosol | 4.1.3.27 | 1169392.3.1442_2_5.peg or 1169392.3.1443_1.peg or 1169392.3.2131_1.peg | -
anthranilate phosphoribosyltransferase | anthranilate + 5-Phospho-alpha-D-ribose 1-diphosphate → Diphosphate + N-(5-Phospho-D-ribosyl)anthranilate | cytosol | 2.4.2.18 | 1169392.3.1442_2_5.peg | -
phosphoribosylanthranilate isomerase | N-(5-Phospho-D-ribosyl)anthranilate ⇌ 1-(2-Carboxyphenylamino)-1-deoxy-D-ribulose 5-phosphate | cytosol | 5.3.1.24 | 1169392.3.1441_9_6.peg | -
indole-3-glycerol-phosphate synthase | 1-(2-Carboxyphenylamino)-1-deoxy-D-ribulose 5-phosphate + H+ → C-(3-Indolyl)-glycerol 3-phosphate + CO2 + H2O | cytosol | 4.1.1.48 | 1169392.3.1441_9_6.peg | -
tryptophan synthase (indoleglycerol phosphate) | C-(3-Indolyl)-glycerol 3-phosphate + L-serine → Glyceraldehyde 3-phosphate + H2O + L-tryptophan | cytosol | 4.2.1.20 | 1169392.3.1439_10.peg or 1169392.3.1440_11.peg | -
(1S,2R)-1-C-(indol-3-yl)glycerol 3-phosphate | C-(3-Indolyl)-glycerol 3-phosphate ⇌ Glyceraldehyde 3-phosphate + Indole | cytosol | 4.2.1.20 | (WK9_RS16045 and WK9_RS16050) or WK9_RS20510 | -
tryptophan synthase (indole) | Indole + L-serine → H2O + L-tryptophan | cytosol | 4.2.1.122, 4.2.1.20 | (WK9_RS16050 and WK9_RS16045) or WK9_RS20510 | -
L-Tryptophan Decarboxy-Lyase | H+ + L-tryptophan → CO2 + Tryptamine | cytosol | 4.1.1.28 | WK9_RS02685 or WP_001005579.1 | -
Tryptophan 2-monooxygenase | O2 + L-tryptophan → CO2 + H2O + Indole-3-acetamide | cytosol | 1.13.12.3 | - | -
Tryptophanase (L-tryptophan) irreversible | H2O + L-tryptophan → Indole + Ammonium + Pyruvate | cytosol | - | - | -
anthranilate synthase 2 | chorismate + Ammonium → anthranilate + H2O + H+ + Pyruvate | cytosol | 4.1.3.27 | (WK9_RS16030 and WK9_RS16035) or (WP_001524140.1 or WK9_RS20830) | -
5-(2-Formylethyl)-4,6-dihydroxypicolinate: NADP+ Oxidoreductase | 5-(beta-Formylethyl)-4,6-dihydroxypicolinate + H2O + NADP+ ⇌ 5-(beta-Carboxyethyl)-4,6-dihydroxypicolinate + 2 H+ + NADPH | cytosol | - | WK9_RS05555 or WP_001289165.1 or WP_000799949.1 | -
5-(2-Formylethyl)-4,6-dihydroxypicolinate: NAD+ Oxidoreductase | 5-(beta-Formylethyl)-4,6-dihydroxypicolinate + H2O + NAD+ ⇌ 5-(beta-Carboxyethyl)-4,6-dihydroxypicolinate + 2 H+ + NADH | cytosol | - | WK9_RS05555 or WP_001289165.1 or WP_000799949.1 | -
Catalase | 2 3-hydroxyanthranilate + 4 O2 → Cinnavalininate + 2 Hydrogen peroxide + 4 H+ + 2 superoxide | cytosol | 1.11.1.6 | WK9_RS14060 or WK9_RS02750 | -
Picolinic Acid Decarboxylase | cis,cis-2-amino-3-(3-oxoprop-1-enyl)but-2-enedioate + H+ → 2-aminomuconate 6-semialdehyde(1-) + CO2 | cytosol | 4.1.1.45 | WP_001265681.1 | -